guanine and guanosine salvage II in Diaphorobacter nitroreducens
Subsystem of Diaphorobacter-nitroreducens (paromita98/RECONSTRUCTION-OF-GENOME-SCALE-METABOLIC-MODEL), a genome-scale metabolic model of Diaphorobacter nitroreducens. It holds 7 reactions and 1 gene.

reaction | equation | compartment | EC | gene rule | PMID
AMP:diphosphate phospho-D-ribosyltransferase | Adenine + PRPP → PPi + H+ + AMP | cytosol | 2.4.2.7 | NZ_CP016278_1_3253742_3253203 | -
IMP:diphosphate phospho-D-ribosyltransferase | PRPP + HYXN → PPi + H+ + IMP | cytosol | 2.4.2.8 | - | -
GMP:diphosphate 5-phospho-alpha-D-ribosyltransferase | PRPP + Guanine → PPi + H+ + GMP | cytosol | 2.4.2.7 | NZ_CP016278_1_3253742_3253203 | -
XMP:pyrophosphate phosphoribosyltransferase | PRPP + XAN → PPi + H+ + XMP | cytosol | 2.4.2.8 | - | -
6-thioinosine 5'-monophosphate:diphosphate phospho-D-ribosyltransferase | PRPP + Mercaptopurine ⇌ PPi + 6-Thioinosine 5'-monophosphate | cytosol | 2.4.2.8 | - | -
6-methylthiopurine 5'-monophosphate ribonucleotide:diphosphate phospho-D-ribosyltransferase | PRPP + 6-Methylmercaptopurine → PPi + 6-Methylthioinosine-5'-monophosphate | cytosol | 2.4.2.8 | - | -
6-thioguanosine monophosphate:diphosphate phospho-D-ribosyltransferase | PRPP + Thioguanine ⇌ PPi + 6-Thioguanosine monophosphate | cytosol | 2.4.2.8 | - | -